AGORA2 Enterococcus faecium E1627: Transport, extracellular
Organism: Enterococcus faecium E1627
156 reactions and 182 genes.

1. 1,2 diacylglycerol transport (extracellular to cytoplasm, n-C18:0)
   1,2-Diacyl-sn-glycerol (dioctadecanoyl, n-C18:0) [extracellular space] -> 1,2-Diacyl-sn-glycerol (dioctadecanoyl, n-C18:0) [cytosol]

2. 1,5-Diaminopentane (cadaverine) export
   1,5-Diaminopentane [cytosol] -> 1,5-Diaminopentane [extracellular space]

3. 2-Oxobutanoate transport via proton symport, reversible
   2-Oxobutanoate [extracellular space] + H+ [extracellular space] <-> 2-Oxobutanoate [cytosol] + H+ [cytosol]

4. Acetaldehyde Reversible Transport
   Acetaldehyde [extracellular space] <-> Acetaldehyde [cytosol]

5. N-acetylglucosamine transport via proton symport irreversible
   N-acetyl-D-glucosamine [extracellular space] + H+ [extracellular space] -> N-acetyl-D-glucosamine [cytosol] + H+ [cytosol]

6. N-Acetyl-D-glucosamine transport via PEP:Pyr PTS, EC 2.7.1.69
   N-acetyl-D-glucosamine [extracellular space] + Phosphoenolpyruvate [cytosol] -> N-acetyl-D-glucosamine 6-phosphate(2-) [cytosol] + Pyruvate [cytosol]
   Genes: OIS_RS16325 and unknown gene and (OIS_RS17755 or OIS_RS06105 or OIS_RS10110) and (OIS_RS06105 or OIS_RS17755 or OIS_RS10110)

7. R acetoin diffusion
   (R)-Acetoin [extracellular space] <-> (R)-Acetoin [cytosol]

8. acetate transporter
   Acetate [extracellular space] <-> Acetate [cytosol]

9. Adenosine Transport Cnt3
   Adenosine [extracellular space] + H+ [extracellular space] <-> Adenosine [cytosol] + H+ [cytosol]

10. L-alanyl-L-aspartate transport via ABC system
   L-alanyl-L-aspartate [extracellular space] + ATP [cytosol] + H2O [cytosol] -> ADP [cytosol] + L-alanyl-L-aspartate [cytosol] + H+ [cytosol] + phosphate [cytosol]
   Genes: (OIS_RS14130 or OIS_RS15720) or (OIS_RS15710 or OIS_RS14120) or (OIS_RS15715 or OIS_RS14135) or (OIS_RS14115 or OIS_RS15695)

11. L-alanyl-L-glutamine transport via ABC system
   L-alanyl-L-glutamine [extracellular space] + ATP [cytosol] + H2O [cytosol] -> ADP [cytosol] + L-alanyl-L-glutamine [cytosol] + H+ [cytosol] + phosphate [cytosol]
   Genes: (OIS_RS15720 or OIS_RS14130) or (OIS_RS14120 or OIS_RS15710) or (OIS_RS15715 or OIS_RS14135) or (OIS_RS15695 or OIS_RS14115)

12. L-alanyl-L-glutamate transport via ABC system
   L-alanyl-L-glutamate [extracellular space] + ATP [cytosol] + H2O [cytosol] -> ADP [cytosol] + L-alanyl-L-glutamate [cytosol] + H+ [cytosol] + phosphate [cytosol]
   Genes: (OIS_RS14130 or OIS_RS15720) or (OIS_RS14120 or OIS_RS15710) or (OIS_RS15715 or OIS_RS14135) or (OIS_RS15695 or OIS_RS14115)

13. L-alanylglycine transport via ABC system
   L-alanylglycine [extracellular space] + ATP [cytosol] + H2O [cytosol] -> ADP [cytosol] + L-alanylglycine [cytosol] + H+ [cytosol] + phosphate [cytosol]
   Genes: (OIS_RS14130 or OIS_RS15720) or (OIS_RS15710 or OIS_RS14120) or (OIS_RS15715 or OIS_RS14135) or (OIS_RS15695 or OIS_RS14115)

14. L-alanyl-L-histidine transport via ABC system
   L-alanyl-L-histidine [extracellular space] + ATP [cytosol] + H2O [cytosol] -> ADP [cytosol] + L-alanyl-L-histidine [cytosol] + H+ [cytosol] + phosphate [cytosol]
   Genes: (OIS_RS15720 or OIS_RS14130) or (OIS_RS14120 or OIS_RS15710) or (OIS_RS15715 or OIS_RS14135) or (OIS_RS15695 or OIS_RS14115)

15. L-alanyl-L-leucine transport via ABC system
   L-alanyl-L-leucine [extracellular space] + ATP [cytosol] + H2O [cytosol] -> ADP [cytosol] + L-alanyl-L-leucine [cytosol] + H+ [cytosol] + phosphate [cytosol]
   Genes: (OIS_RS14130 or OIS_RS15720) or (OIS_RS14120 or OIS_RS15710) or (OIS_RS14135 or OIS_RS15715) or (OIS_RS15695 or OIS_RS14115)

16. Transport of Alanine via Pat4
   L-alanine [extracellular space] <-> L-alanine [cytosol]
   Genes: 1138908.3.1145.peg or 1138908.3.1414.peg or 1138908.3.1575.peg

17. L-alanyl-L-threonine transport via ABC system
   L-alanyl-L-threonine [extracellular space] + ATP [cytosol] + H2O [cytosol] -> ADP [cytosol] + L-alanyl-L-threonine [cytosol] + H+ [cytosol] + phosphate [cytosol]
   Genes: (OIS_RS15720 or OIS_RS14130) or (OIS_RS14120 or OIS_RS15710) or (OIS_RS14135 or OIS_RS15715) or (OIS_RS15695 or OIS_RS14115)

18. arbutin transport via PEP:Pyr PTS
   Arbutin [extracellular space] + Phosphoenolpyruvate [cytosol] -> Arbutin 6-phosphate [cytosol] + Pyruvate [cytosol]
   Genes: (OIS_RS17330 or OIS_RS10835 or OIS_RS06160 or OIS_RS11935) and unknown gene and OIS_RS16325 and (OIS_RS11935 or OIS_RS06160 or OIS_RS17330 or OIS_RS10835) and (OIS_RS06160 or OIS_RS11935 or OIS_RS10835 or OIS_RS17330)

19. L-arabinose transport via ABC system, EC 3.6.3.17
   L-arabinose [extracellular space] + ATP [cytosol] + H2O [cytosol] -> ADP [cytosol] + L-arabinose [cytosol] + H+ [cytosol] + phosphate [cytosol]
   Genes: (OIS_RS18330 and OIS_RS18340 and OIS_RS18335) or OIS_RS15770 or OIS_RS07005 or OIS_RS07010 or OIS_RS07015

20. L-arabinose transport via proton symport
   L-arabinose [extracellular space] + H+ [extracellular space] <-> L-arabinose [cytosol] + H+ [cytosol]
   Genes: OIS_RS15395

21. L arginine transport in via proton symport
   L-arginine [extracellular space] + H+ [extracellular space] -> L-arginine [cytosol] + H+ [cytosol]

22. Y+Lat2 Utilized Transport
   L-arginine [extracellular space] + Ornithine [cytosol] <-> L-arginine [cytosol] + Ornithine [extracellular space]
   Genes: 1138908.3.1135.peg or 1138908.3.1214.peg or 1138908.3.81.peg

23. arsenobetaine transport in via ABC system
   Arsenobetaine [extracellular space] + ATP [cytosol] + H2O [cytosol] -> ADP [cytosol] + Arsenobetaine [cytosol] + H+ [cytosol] + phosphate [cytosol]
   Genes: OIS_RS15140 and OIS_RS15135 and OIS_RS15140

24. Biotin transport via ABC system
   ATP [cytosol] + Biotin [extracellular space] + H2O [cytosol] -> ADP [cytosol] + Biotin [cytosol] + H+ [cytosol] + phosphate [cytosol]
   Genes: 1138908.3.1597_16.peg

25. Calcium transport via proton antiport, irreversible
   calcium(2+) [extracellular space] + H+ [cytosol] -> calcium(2+) [cytosol] + H+ [extracellular space]

26. cadmium transport out via ABC system, EC 3.6.3.3, 3.6.3.46
   ATP [cytosol] + Cadmium [cytosol] + H2O [cytosol] -> ADP [cytosol] + Cadmium [extracellular space] + H+ [cytosol] + phosphate [cytosol]
   Genes: OIS_RS10440 or OIS_RS10460 or OIS_RS16185 or OIS_RS10435 or OIS_RS07160

27. cadmium transport out via antiport, reversible
   Cadmium [cytosol] + H+ [extracellular space] + potassium [extracellular space] <-> Cadmium [extracellular space] + H+ [cytosol] + potassium [cytosol]
   Genes: OIS_RS16420

28. potassium transport via uniport reversible (facilitated diffusion)
   potassium [extracellular space] <-> potassium [cytosol]

29. potassium proton antiporter irreversible
   H+ [extracellular space] + potassium [cytosol] -> H+ [cytosol] + potassium [extracellular space]
   Genes: (OIS_RS15545 or OIS_RS11280) or OIS_RS16440

30. Zinc transport out via antiport
   H+ [extracellular space] + potassium [extracellular space] + Zinc [cytosol] <-> H+ [cytosol] + potassium [cytosol] + Zinc [extracellular space]
   Genes: OIS_RS16420

31. zinc transport via ABC system, EC 3.6.3.5
   ATP [cytosol] + H2O [cytosol] + Zinc [extracellular space] -> ADP [cytosol] + H+ [cytosol] + phosphate [cytosol] + Zinc [cytosol]
   Genes: OIS_RS17955 and OIS_RS17960 and OIS_RS17950

32. cellobiose transport via PEPPyr PTS
   cellobiose [extracellular space] + Phosphoenolpyruvate [cytosol] -> 6-Phospho-beta-D-glucosyl-(1,4)-D-glucose [cytosol] + Pyruvate [cytosol]
   Genes: ((OIS_RS11890 or OIS_RS13210 or OIS_RS10200 or OIS_RS16655 or OIS_RS13190 or OIS_RS15300 or OIS_RS18305 or OIS_RS06270) and (OIS_RS16660 or OIS_RS18295 or OIS_RS13195 or OIS_RS10195)) or (OIS_RS13200 or OIS_RS11015 or OIS_RS18285 or OIS_RS16665 or OIS_RS10205)

33. L-cysteinylglycine transport via ABC system
   ATP [cytosol] + L-cysteinylglycine [extracellular space] + H2O [cytosol] -> ADP [cytosol] + L-cysteinylglycine [cytosol] + H+ [cytosol] + phosphate [cytosol]
   Genes: (OIS_RS14130 or OIS_RS15720) or (OIS_RS15710 or OIS_RS14120) or (OIS_RS14135 or OIS_RS15715) or (OIS_RS14115 or OIS_RS15695)

34. choline transport via ABC system
   ATP [cytosol] + Choline [extracellular space] + H2O [cytosol] -> ADP [cytosol] + Choline [cytosol] + H+ [cytosol] + phosphate [cytosol]
   Genes: OIS_RS13690 and OIS_RS13695 and OIS_RS13700 and OIS_RS13685

35. choline transport via proton symport, reversible
   Choline [extracellular space] + H+ [extracellular space] <-> Choline [cytosol] + H+ [cytosol]
   Genes: OIS_RS15555 or OIS_RS17540

36. Choline ABC transport
   ATP [cytosol] + Choline sulfate [extracellular space] + H2O [cytosol] -> ADP [cytosol] + Choline sulfate [cytosol] + H+ [cytosol] + phosphate [cytosol]
   Genes: OIS_RS13690 and OIS_RS13700 and OIS_RS13695 and OIS_RS13685

37. CO2 Transporter via Diffusion
   CO2 [extracellular space] <-> CO2 [cytosol]

38. cobalt transport in/out via permease (no H+)
   Co2+ [cytosol] <-> Co2+ [extracellular space]
   Genes: OIS_RS16785

39. L-carnitine transport via ABC system
   ATP [cytosol] + L-Carnitine [extracellular space] + H2O [cytosol] -> ADP [cytosol] + L-Carnitine [cytosol] + H+ [cytosol] + phosphate [cytosol]
   Genes: OIS_RS13695 and OIS_RS13690 and OIS_RS13700 and OIS_RS13685

40. Crotono-betaine ABC transport
   ATP [cytosol] + crotonobetaine [extracellular space] + H2O [cytosol] -> ADP [cytosol] + crotonobetaine [cytosol] + H+ [cytosol] + phosphate [cytosol]
   Genes: OIS_RS15140 and OIS_RS15135 and OIS_RS15140

41. D-Alanine Transport via Proton Symport
   D-alanine [extracellular space] + H+ [extracellular space] <-> D-alanine [cytosol] + H+ [cytosol]
   Genes: (OIS_RS13135 or OIS_RS13890) or (unknown gene and (OIS_RS13135 or OIS_RS13890))

42. Gemcitabine (2,2-difluorodeoxycytidine) Purine nucleoside ABC transporter
   ATP [cytosol] + Gemcitabine [extracellular space] + H2O [cytosol] -> ADP [cytosol] + Gemcitabine [cytosol] + H+ [cytosol] + phosphate [cytosol]

43. 2,2-Difluorodeoxyuridine export
   2,2-Difluorodeoxyuridine [cytosol] -> 2,2-Difluorodeoxyuridine [extracellular space]

44. L-Dopa/Dopamine antiport
   L-dopa [extracellular space] + Dopamine [cytosol] <-> L-dopa [cytosol] + Dopamine [extracellular space]
   Genes: 1138908.3.1354.peg or 1138908.3.1415.peg

45. L-Dopa/Dopamine antiport via Na+ and proton
   L-dopa [extracellular space] + Dopamine [cytosol] + H+ [cytosol] + Sodium [extracellular space] <-> L-dopa [cytosol] + Dopamine [extracellular space] + H+ [extracellular space] + Sodium [cytosol]
   Genes: 1138908.3.1353.peg

46. Deoxyribose transport via ABC system
   ATP [cytosol] + 2-deoxy-D-ribose [extracellular space] + H2O [cytosol] -> ADP [cytosol] + 2-deoxy-D-ribose [cytosol] + H+ [cytosol] + phosphate [cytosol]
   Genes: unknown gene and OIS_RS12665 and unknown genes

47. d_Serine transport via proton symport
   H+ [extracellular space] + D-serine [extracellular space] <-> H+ [cytosol] + D-serine [cytosol]
   Genes: OIS_RS13135 or OIS_RS13890

48. D-Lactate Transport via Proton Symport
   H+ [extracellular space] + D-lactate [extracellular space] <-> H+ [cytosol] + D-lactate [cytosol]

49. ethanol reversible transport via proton symport
   Ethanol [extracellular space] + H+ [extracellular space] <-> Ethanol [cytosol] + H+ [cytosol]

50. iron (II) transport via ABC system
   ATP [cytosol] + Fe2+ [extracellular space] + H2O [cytosol] -> ADP [cytosol] + Fe2+ [cytosol] + H+ [cytosol] + phosphate [cytosol]
   Genes: OIS_RS15120

51. iron (III) transport via ABC system, EC 3.6.3.30
   ATP [cytosol] + Fe3+ [extracellular space] + H2O [cytosol] -> ADP [cytosol] + Fe3+ [cytosol] + H+ [cytosol] + phosphate [cytosol]

52. Ferrichrome transport via ABC module
   ATP [cytosol] + Ferrichrome [extracellular space] + H2O [cytosol] -> ADP [cytosol] + Ferrichrome [cytosol] + H+ [cytosol] + phosphate [cytosol]
   Genes: OIS_RS14070 and OIS_RS14080 and OIS_RS14065

53. formate transport in via proton symport
   Formate [extracellular space] + H+ [extracellular space] <-> Formate [cytosol] + H+ [cytosol]
   Genes: OIS_RS13980

54. D-fructose transport via PEP:Pyr PTS
   D-Fructose [extracellular space] + Phosphoenolpyruvate [cytosol] -> D-Fructose 1-phosphate [cytosol] + Pyruvate [cytosol]
   Genes: (OIS_RS17090 or OIS_RS08935) and unknown gene and OIS_RS16325 and (OIS_RS08935 or OIS_RS17090) and (OIS_RS17090 or OIS_RS08935 or OIS_RS17095)

55. Transport of D-Fructose via Uniport
   D-Fructose [extracellular space] <-> D-Fructose [cytosol]

56. Galactitol transport via PEP:Pyr PTS
   galactitol [extracellular space] + Phosphoenolpyruvate [cytosol] -> Galactitol 1-phosphate [cytosol] + Pyruvate [cytosol]
   Genes: OIS_RS06240 and unknown gene and OIS_RS16325 and OIS_RS06230 and OIS_RS06235

57. D-galactose transport via ABC system, EC 3.6.3.17
   ATP [cytosol] + D-Galactose [extracellular space] + H2O [cytosol] -> ADP [cytosol] + D-Galactose [cytosol] + H+ [cytosol] + phosphate [cytosol]

58. Galactose Transport (Uniport)
   D-Galactose [extracellular space] <-> D-Galactose [cytosol]

59. D-Galactose Transport via Proton Symport
   D-Galactose [extracellular space] + 2 H+ [extracellular space] -> D-Galactose [cytosol] + 2 H+ [cytosol]
   Genes: OIS_RS15395

60. D-glucosamine transport via PEP:Pyr PTS
   D-Glucosamine [extracellular space] + Phosphoenolpyruvate [cytosol] -> D-Glucosamine 6-phosphate [cytosol] + Pyruvate [cytosol]
   Genes: unknown gene and OIS_RS16325

61. gbbtn[c] ABC transport
   ATP [cytosol] + gamma-butyrobetaine [extracellular space] + H2O [cytosol] -> ADP [cytosol] + gamma-butyrobetaine [cytosol] + H+ [cytosol] + phosphate [cytosol]
   Genes: OIS_RS15140 and OIS_RS15135 and OIS_RS15140

62. D-glucose transport via ABC system, EC 3.6.3.17
   ATP [cytosol] + D-glucose [extracellular space] + H2O [cytosol] -> ADP [cytosol] + D-glucose [cytosol] + H+ [cytosol] + phosphate [cytosol]
   Genes: (OIS_RS18340 and OIS_RS18335 and OIS_RS18330) or OIS_RS15770

63. D-glucose transport via PEP:Pyr PTS
   D-glucose [extracellular space] + Phosphoenolpyruvate [cytosol] -> D-Glucose 6-phosphate [cytosol] + Pyruvate [cytosol]
   Genes: unknown genes and OIS_RS16325 and unknown genes or (OIS_RS12820 and OIS_RS12820)

64. L-glutamine transport via ABC system, EC 3.6.3.21
   ATP [cytosol] + L-glutamine [extracellular space] + H2O [cytosol] -> ADP [cytosol] + L-glutamine [cytosol] + H+ [cytosol] + phosphate [cytosol]
   Genes: OIS_RS07450 and unknown gene and OIS_RS09100

65. 4-aminobutyrate/glutamate antiport
   4-Aminobutanoate [cytosol] + L-glutamate [extracellular space] <-> 4-Aminobutanoate [extracellular space] + L-glutamate [cytosol]
   Genes: OIS_RS08285 or OIS_RS13405

66. Glycyl-L-asparagine transport via ABC system
   ATP [cytosol] + Glycyl-L-asparagine [extracellular space] + H2O [cytosol] -> ADP [cytosol] + Glycyl-L-asparagine [cytosol] + H+ [cytosol] + phosphate [cytosol]
   Genes: (OIS_RS15720 or OIS_RS14130) or (OIS_RS15710 or OIS_RS14120) or (OIS_RS15715 or OIS_RS14135) or (OIS_RS14115 or OIS_RS15695)

67. Glycyl-L-aspartate transport via ABC system
   ATP [cytosol] + Glycyl-L-aspartate [extracellular space] + H2O [cytosol] -> ADP [cytosol] + Glycyl-L-aspartate [cytosol] + H+ [cytosol] + phosphate [cytosol]
   Genes: (OIS_RS15720 or OIS_RS14130) or (OIS_RS15710 or OIS_RS14120) or (OIS_RS14135 or OIS_RS15715) or (OIS_RS15695 or OIS_RS14115)

68. Glycine betaine transport via ABC system
   ATP [cytosol] + glycine betaine [extracellular space] + H2O [cytosol] -> ADP [cytosol] + glycine betaine [cytosol] + H+ [cytosol] + phosphate [cytosol]
   Genes: (OIS_RS15135 and OIS_RS15140 and OIS_RS15140) or OIS_RS06745 or OIS_RS06740 or OIS_RS15135

69. Gly-Cys ABC transporter
   ATP [cytosol] + Gly-Cys [extracellular space] + H2O [cytosol] -> ADP [cytosol] + Gly-Cys [cytosol] + H+ [cytosol] + phosphate [cytosol]
   Genes: (OIS_RS14130 or OIS_RS15720) or (OIS_RS14120 or OIS_RS15710) or (OIS_RS14135 or OIS_RS15715) or (OIS_RS15695 or OIS_RS14115)

70. Glycerol Transport via Channel
   Glycerol [cytosol] <-> Glycerol [extracellular space]
   Genes: OIS_RS12965 or OIS_RS14025

71. Glycyl-L-glutamine transport via ABC system
   ATP [cytosol] + Glycyl-L-glutamine [extracellular space] + H2O [cytosol] -> ADP [cytosol] + Glycyl-L-glutamine [cytosol] + H+ [cytosol] + phosphate [cytosol]
   Genes: (OIS_RS15720 or OIS_RS14130) or (OIS_RS14120 or OIS_RS15710) or (OIS_RS14135 or OIS_RS15715) or (OIS_RS14115 or OIS_RS15695)

72. Glycyl-L-glutamate transport via ABC system
   ATP [cytosol] + Glycyl-L-glutamate [extracellular space] + H2O [cytosol] -> ADP [cytosol] + Glycyl-L-glutamate [cytosol] + H+ [cytosol] + phosphate [cytosol]
   Genes: (OIS_RS15720 or OIS_RS14130) or (OIS_RS15710 or OIS_RS14120) or (OIS_RS15715 or OIS_RS14135) or (OIS_RS15695 or OIS_RS14115)

73. Transport of Glycylleucine by the Apical Pept1 Amino Acid Transporters
   Glycylleucine [extracellular space] + H+ [extracellular space] -> Glycylleucine [cytosol] + H+ [cytosol]
   Genes: (OIS_RS14130 or OIS_RS15720) or (OIS_RS14120 or OIS_RS15710) or (OIS_RS15715 or OIS_RS14135) or (OIS_RS14115 or OIS_RS15695)

74. Glycyl-L-methionine transport via ABC system
   ATP [cytosol] + Glycyl-L-methionine [extracellular space] + H2O [cytosol] -> ADP [cytosol] + Glycyl-L-methionine [cytosol] + H+ [cytosol] + phosphate [cytosol]
   Genes: (OIS_RS14130 or OIS_RS15720) or (OIS_RS15710 or OIS_RS14120) or (OIS_RS14135 or OIS_RS15715) or (OIS_RS14115 or OIS_RS15695)

75. Glycyl-L-phenylalanine transport via ABC system
   ATP [cytosol] + Glycylphenylalanine [extracellular space] + H2O [cytosol] -> ADP [cytosol] + Glycylphenylalanine [cytosol] + H+ [cytosol] + phosphate [cytosol]
   Genes: (OIS_RS15720 or OIS_RS14130) or (OIS_RS15710 or OIS_RS14120) or (OIS_RS15715 or OIS_RS14135) or (OIS_RS15695 or OIS_RS14115)

76. Glycyl-L-proline transport via ABC system
   ATP [cytosol] + Glycylproline [extracellular space] + H2O [cytosol] -> ADP [cytosol] + Glycylproline [cytosol] + H+ [cytosol] + phosphate [cytosol]
   Genes: (OIS_RS15720 or OIS_RS14130) or (OIS_RS15710 or OIS_RS14120) or (OIS_RS14135 or OIS_RS15715) or (OIS_RS15695 or OIS_RS14115)

77. Glycyl-L-tyrosine transport via ABC system
   ATP [cytosol] + Glycyl-L-tyrosine [extracellular space] + H2O [cytosol] -> ADP [cytosol] + Glycyl-L-tyrosine [cytosol] + H+ [cytosol] + phosphate [cytosol]
   Genes: (OIS_RS14130 or OIS_RS15720) or (OIS_RS14120 or OIS_RS15710) or (OIS_RS15715 or OIS_RS14135) or (OIS_RS15695 or OIS_RS14115)

78. Glycine Reversible Transport via Proton Symport
   Glycine [extracellular space] + H+ [extracellular space] <-> Glycine [cytosol] + H+ [cytosol]
   Genes: 1138908.3.1145_7.peg or 1138908.3.1414_7.peg or 1138908.3.1575_7.peg

79. H2O Transport via Diffusion
   H2O [extracellular space] <-> H2O [cytosol]

80. Heme transport via ABC system, EC 3.6.3.41
   ATP [cytosol] + H2O [cytosol] + Protoheme [extracellular space] -> ADP [cytosol] + H+ [cytosol] + Protoheme [cytosol] + phosphate [cytosol]

81. Mercury (Hg+2) ABC transporter
   ATP [cytosol] + H2O [cytosol] + Hg2+ [cytosol] -> ADP [cytosol] + H+ [cytosol] + Hg2+ [extracellular space] + phosphate [cytosol]
   Genes: OIS_RS10435 or OIS_RS16185 or OIS_RS10460 or OIS_RS10440 or OIS_RS07160

82. Transport of L-Histidine by Y+ Transporter
   L-histidine [cytosol] <-> L-histidine [extracellular space]
   Genes: 1138908.3.1268_16.peg

83. Hydroxymethylpyrimidine transport via ABC
   4-Amino-5-hydroxymethyl-2-methylpyrimidine [extracellular space] + ATP [cytosol] + H2O [cytosol] -> 4-Amino-5-hydroxymethyl-2-methylpyrimidine [cytosol] + ADP [cytosol] + H+ [cytosol] + phosphate [cytosol]
   Genes: 1138908.3.412.peg

84. Hypoxanthine Transport
   Hypoxanthine [extracellular space] <-> Hypoxanthine [cytosol]
   Genes: OIS_RS16155 or OIS_RS13010

85. L-isoleucine reversible transport via proton symport
   H+ [extracellular space] + L-isoleucine [extracellular space] <-> H+ [cytosol] + L-isoleucine [cytosol]
   Genes: OIS_RS10780 or OIS_RS13900

86. Transport of L-Isoleucine  via Sodium Symport
   L-isoleucine [extracellular space] + Sodium [extracellular space] -> L-isoleucine [cytosol] + Sodium [cytosol]
   Genes: 1138908.3.1577_27.peg

87. Lactulose transport via proton symport
   H+ [extracellular space] + Lactulose [extracellular space] <-> H+ [cytosol] + Lactulose [cytosol]

88. lactose transport via ABC system (import)
   ATP [cytosol] + H2O [cytosol] + Lactose [extracellular space] -> ADP [cytosol] + H+ [cytosol] + Lactose [cytosol] + phosphate [cytosol]
   Genes: unknown gene and OIS_RS12250 and unknown gene

89. L-leucine reversible transport via proton symport
   H+ [extracellular space] + L-leucine [extracellular space] <-> H+ [cytosol] + L-leucine [cytosol]
   Genes: OIS_RS10780 or OIS_RS13900

90. Transport of L-Leucine via Sodium Symport
   L-leucine [extracellular space] + Sodium [extracellular space] -> L-leucine [cytosol] + Sodium [cytosol]
   Genes: 1138908.3.1577_27.peg

91. L-lysine reversible transport via proton symport
   H+ [extracellular space] + L-lysine [extracellular space] <-> H+ [cytosol] + L-lysine [cytosol]
   Genes: 1138908.3.1573_23_24.peg or 1138908.3.1573_23_24.peg or 1138908.3.1574_25.peg

92. L-Lactate Reversible Transport via Proton Symport
   H+ [extracellular space] + L-lactate [extracellular space] <-> H+ [cytosol] + L-lactate [cytosol]

93. maltohexaose transport via ABC system
   ATP [cytosol] + H2O [cytosol] + Maltohexaose [extracellular space] -> ADP [cytosol] + H+ [cytosol] + Maltohexaose [cytosol] + phosphate [cytosol]
   Genes: (OIS_RS18990 or OIS_RS08145) or (OIS_RS08140 or OIS_RS15370) or OIS_RS08150

94. Maltotriose transport via ABC system, EC 3.6.3
   ATP [cytosol] + H2O [cytosol] + maltotriose [extracellular space] -> ADP [cytosol] + H+ [cytosol] + maltotriose [cytosol] + phosphate [cytosol]
   Genes: OIS_RS08150 and unknown gene and (OIS_RS08145 or OIS_RS18990) and (OIS_RS15370 or OIS_RS08140)

95. maltose transport via ABC system, EC 3.6.3.19
   ATP [cytosol] + H2O [cytosol] + Maltose [extracellular space] -> ADP [cytosol] + H+ [cytosol] + Maltose [cytosol] + phosphate [cytosol]
   Genes: (OIS_RS18340 and OIS_RS18335 and OIS_RS18330) or OIS_RS15770 or (unknown gene and OIS_RS12250 and unknown gene) or (OIS_RS08150 and (OIS_RS08140 or OIS_RS15370) and (OIS_RS08145 or OIS_RS18990))

96. maltose transport via PEP:Pyr PTS
   Maltose [extracellular space] + Phosphoenolpyruvate [cytosol] -> Maltose 6-phosphate [cytosol] + Pyruvate [cytosol]
   Genes: unknown gene and OIS_RS12820 and OIS_RS16325 and OIS_RS12820

97. mannotriose transport via ABC transporter
   ATP [cytosol] + H2O [cytosol] + mannotriose (beta-1,4) [extracellular space] -> ADP [cytosol] + H+ [cytosol] + mannotriose (beta-1,4) [cytosol] + phosphate [cytosol]

98. mannose transport via ABC transporter
   ATP [cytosol] + H2O [cytosol] + D-Mannose [extracellular space] -> ADP [cytosol] + H+ [cytosol] + D-Mannose [cytosol] + phosphate [cytosol]

99. D-mannose transport via PEP:Pyr PTS
   D-Mannose [extracellular space] + Phosphoenolpyruvate [cytosol] -> D-Mannose 6-phosphate [cytosol] + Pyruvate [cytosol]
   Genes: (OIS_RS13295 or OIS_RS15825 or OIS_RS16855) or (unknown gene and (OIS_RS13310 or OIS_RS16865 or OIS_RS15810) and (OIS_RS13300 or OIS_RS16860 or OIS_RS15820) and (OIS_RS15815 or OIS_RS16865 or OIS_RS16870 or OIS_RS13305) and OIS_RS16325)

100. L-methionyl-L-alanine transport via ABC system
   ATP [cytosol] + H2O [cytosol] + L-methionyl-L-alanine [extracellular space] -> ADP [cytosol] + H+ [cytosol] + L-methionyl-L-alanine [cytosol] + phosphate [cytosol]
   Genes: (OIS_RS14130 or OIS_RS15720) or (OIS_RS14120 or OIS_RS15710) or (OIS_RS14135 or OIS_RS15715) or (OIS_RS14115 or OIS_RS15695)

101. D-methionine transport via ABC system
   ATP [cytosol] + H2O [cytosol] + D-Methionine [extracellular space] -> ADP [cytosol] + H+ [cytosol] + D-Methionine [cytosol] + phosphate [cytosol]
   Genes: unknown gene and (OIS_RS12045 or OIS_RS11835) and (OIS_RS11830 or OIS_RS12040)

102. L-methionine S-oxide transport via ABC system
   ATP [cytosol] + H2O [cytosol] + L-Methionine Sulfoxide [extracellular space] -> ADP [cytosol] + H+ [cytosol] + L-Methionine Sulfoxide [cytosol] + phosphate [cytosol]
   Genes: unknown gene and (OIS_RS11835 or OIS_RS12045) and (OIS_RS11830 or OIS_RS12040)

103. L-methionine R-oxide transport via ABC system
   ATP [cytosol] + H2O [cytosol] + L-methionine-R-sulfoxide [extracellular space] -> ADP [cytosol] + H+ [cytosol] + L-methionine-R-sulfoxide [cytosol] + phosphate [cytosol]
   Genes: unknown gene and (OIS_RS12045 or OIS_RS11835) and (OIS_RS11830 or OIS_RS12040)

104. L-methionine transport via ABC system
   ATP [cytosol] + H2O [cytosol] + L-methionine [extracellular space] -> ADP [cytosol] + H+ [cytosol] + L-methionine [cytosol] + phosphate [cytosol]
   Genes: 1138908.3.1151_25.peg or 1138908.3.1152_24.peg or 1138908.3.1153_23.peg or 1138908.3.1197_25.peg or 1138908.3.1198_24.peg or 1138908.3.1199_23.peg or 1138908.3.2307_23.peg

105. Menaquinone Secretion/ Uptake (Menaquinone 8)
   Menaquinone 8 [cytosol] <-> Menaquinone 8 [extracellular space]

106. mannitol transport via PEP:Pyr PTS
   D-Mannitol [extracellular space] + Phosphoenolpyruvate [cytosol] -> D-Mannitol 1-phosphate [cytosol] + Pyruvate [cytosol]
   Genes: (OIS_RS15490 or OIS_RS15520) and (OIS_RS15500 or OIS_RS15525 or OIS_RS13070) and (OIS_RS15520 or OIS_RS15490) and OIS_RS16325 and unknown gene

107. manganese transport via ABC system, EC 3.6.3.35
   ATP [cytosol] + H2O [cytosol] + Mn2+ [extracellular space] -> ADP [cytosol] + H+ [cytosol] + Mn2+ [cytosol] + phosphate [cytosol]
   Genes: unknown gene and OIS_RS12380 and OIS_RS12370 and OIS_RS12375

108. manganese transport in via proton symport
   H+ [extracellular space] + Mn2+ [extracellular space] -> H+ [cytosol] + Mn2+ [cytosol]
   Genes: OIS_RS10860

109. Menaquinone 7 secretion
   Menaquinone 7 [cytosol] -> Menaquinone 7 [extracellular space]

110. Nicotinic acid transport in via ABC transporter
   ATP [cytosol] + H2O [cytosol] + Nicotinate [extracellular space] -> ADP [cytosol] + H+ [cytosol] + Nicotinate [cytosol] + phosphate [cytosol]
   Genes: 1138908.3.1967.peg

111. Sodium Proton Antiporter (H:Na Is 1:1)
   H+ [extracellular space] + Sodium [cytosol] <-> H+ [cytosol] + Sodium [extracellular space]
   Genes: (OIS_RS08230 or OIS_RS06540) or (unknown gene and (OIS_RS06540 or OIS_RS08230))

112. Transport of Ammonium ion, EC 3.2.1.18
   Ammonium [extracellular space] <-> Ammonium [cytosol]

113. O2 transport in via diffusion
   O2 [extracellular space] -> O2 [cytosol]

114. Lead (Pb+2) ABC transporter
   ATP [cytosol] + H2O [cytosol] + Lead [cytosol] -> ADP [cytosol] + H+ [cytosol] + Lead [extracellular space] + phosphate [cytosol]
   Genes: OIS_RS16185 or OIS_RS10435 or OIS_RS10440 or OIS_RS10460 or OIS_RS07160

115. phosphate transport via ABC system, EC 3.6.3.27
   ATP [cytosol] + H2O [cytosol] + phosphate [extracellular space] -> ADP [cytosol] + H+ [cytosol] + 2 phosphate [cytosol]
   Genes: (OIS_RS10950 or OIS_RS10955) and OIS_RS10960 and OIS_RS10965 and (OIS_RS10360 or OIS_RS10970)

116. Pantothenate transport via ECF transporter
   ATP [cytosol] + H2O [cytosol] + (R)-Pantothenate [extracellular space] -> ADP [cytosol] + H+ [cytosol] + phosphate [cytosol] + (R)-Pantothenate [cytosol]
   Genes: 1138908.3.1099.peg or 1138908.3.348.peg

117. L-proline transport via ABC system
   ATP [cytosol] + H2O [cytosol] + L-proline [extracellular space] -> ADP [cytosol] + H+ [cytosol] + phosphate [cytosol] + L-proline [cytosol]
   Genes: OIS_RS06745 or OIS_RS06740

118. Putrescine-ABC transport, EC 3.6.3.31
   ATP [cytosol] + H2O [cytosol] + Putrescine [extracellular space] -> ADP [cytosol] + H+ [cytosol] + phosphate [cytosol] + Putrescine [cytosol]
   Genes: unknown gene and OIS_RS11545 and OIS_RS11550 and OIS_RS11555 and unknown gene and OIS_RS11560 and unknown gene

119. Ubiquinone-8 uptake via ABC transporter
   ATP [cytosol] + H2O [cytosol] + Ubiquinone-8 [extracellular space] -> ADP [cytosol] + H+ [cytosol] + phosphate [cytosol] + Ubiquinone-8 [cytosol]

120. riboflavin transport in via proton symport reversible
   H+ [extracellular space] + Riboflavin [extracellular space] <-> H+ [cytosol] + Riboflavin [cytosol]
   Genes: OIS_RS06440

121. Riboflavin Transport (ATP Dependent)
   ATP [cytosol] + H2O [cytosol] + Riboflavin [extracellular space] -> ADP [cytosol] + H+ [cytosol] + phosphate [cytosol] + Riboflavin [cytosol]
   Genes: 1138908.3.78.peg

122. salicin transport via PEP:Pyr PTS
   Phosphoenolpyruvate [cytosol] + Salicin [extracellular space] -> Pyruvate [cytosol] + Salicin 6-phosphate [cytosol]
   Genes: OIS_RS16325 and (OIS_RS11935 or OIS_RS06160 or OIS_RS10835 or OIS_RS17330) and (OIS_RS06160 or OIS_RS11935 or OIS_RS10835 or OIS_RS17330) and (OIS_RS11935 or OIS_RS06160 or OIS_RS10835 or OIS_RS17330) and unknown gene

123. D sorbitol transport via PEPPyr PTS
   Phosphoenolpyruvate [cytosol] + D-glucitol [extracellular space] -> Pyruvate [cytosol] + D-Sorbitol 6-phosphate [cytosol]
   Genes: unknown gene and (OIS_RS08485 or OIS_RS15440) and OIS_RS08495 and OIS_RS16325 and OIS_RS08490

124. L-serine reversible transport via proton symport
   H+ [extracellular space] + L-serine [extracellular space] <-> H+ [cytosol] + L-serine [cytosol]
   Genes: OIS_RS13890 or OIS_RS13135

125. Siroheme transport via ABC system
   ATP [cytosol] + H2O [cytosol] + Siroheme [extracellular space] -> ADP [cytosol] + H+ [cytosol] + phosphate [cytosol] + Siroheme [cytosol]

126. sulfate transport in via proton symport
   H+ [extracellular space] + sulfate [extracellular space] <-> H+ [cytosol] + sulfate [cytosol]
   Genes: OIS_RS16900

127. spermidine transport via ABC system, EC 3.6.3.31
   ATP [cytosol] + H2O [cytosol] + Spermidine [extracellular space] -> ADP [cytosol] + H+ [cytosol] + phosphate [cytosol] + Spermidine [cytosol]
   Genes: OIS_RS11555 and OIS_RS11550 and unknown gene and OIS_RS11545 and unknown gene and OIS_RS11560 and unknown gene

128. succinate transport via proton symport
   H+ [extracellular space] + Succinate [extracellular space] <-> H+ [cytosol] + Succinate [cytosol]

129. sucrose transport via PEP:Pyr PTS, EC 2.7.1.69
   Phosphoenolpyruvate [cytosol] + Sucrose [extracellular space] -> Pyruvate [cytosol] + Sucrose 6-phosphate [cytosol]
   Genes: unknown gene and (OIS_RS13325 or OIS_RS11770 or OIS_RS10155) and (OIS_RS13325 or OIS_RS11770 or OIS_RS10155) and OIS_RS16325

130. thiamine transport via ABC system
   ATP [cytosol] + H2O [cytosol] + Thiamin [extracellular space] -> ADP [cytosol] + H+ [cytosol] + phosphate [cytosol] + Thiamin [cytosol]
   Genes: 1138908.3.143_24.peg or 1138908.3.144_23.peg or 1138908.3.145_25.peg

131. L-threonine reversible transport via proton symport
   H+ [extracellular space] + L-threonine [extracellular space] <-> H+ [cytosol] + L-threonine [cytosol]

132. trehalose transport via PEP:Pyr PTS, EC 2.7.1.69
   Phosphoenolpyruvate [cytosol] + Trehalose [extracellular space] -> Pyruvate [cytosol] + alpha,alpha-Trehalose 6-phosphate [cytosol]
   Genes: OIS_RS16325 and OIS_RS13940 and OIS_RS13940 and unknown gene

133. L-tryptophan reversible transport via proton symport
   H+ [extracellular space] + L-tryptophan [extracellular space] <-> H+ [cytosol] + L-tryptophan [cytosol]

134. Tyramine transport in via proton symport reversible
   H+ [extracellular space] + Tyramine [extracellular space] <-> H+ [cytosol] + Tyramine [cytosol]

135. L-tyrosine reversible transport via proton symport
   H+ [extracellular space] + L-tyrosine [extracellular space] <-> H+ [cytosol] + L-tyrosine [cytosol]
   Genes: 1138908.3.1354.peg or 1138908.3.1415.peg

136. uracil transport in via proton symport
   H+ [extracellular space] + uracil [extracellular space] -> H+ [cytosol] + uracil [cytosol]
   Genes: OIS_RS07760

137. L-valine reversible transport via proton symport
   H+ [extracellular space] + L-valine [extracellular space] <-> H+ [cytosol] + L-valine [cytosol]
   Genes: OIS_RS10780 or OIS_RS13900

138. L-Valine Transport in via Sodium Symport
   Sodium [extracellular space] + L-valine [extracellular space] -> Sodium [cytosol] + L-valine [cytosol]
   Genes: 1138908.3.1577_27.peg

139. xanthine transport in via proton symport
   H+ [extracellular space] + Xanthine [extracellular space] -> H+ [cytosol] + Xanthine [cytosol]
   Genes: 1138908.3.177.peg

140. D-Xylose Reversible Transport
   aldehydo-D-xylose [extracellular space] <-> aldehydo-D-xylose [cytosol]
   Genes: OIS_RS15395

141. Major Facilitator(MFS) TCDB:2.A.1.14.6
   Chloride [extracellular space] <-> Chloride [cytosol]
   Genes: OIS_RS10530

142. 7-Aminoclonazepam transport, reversible, hypothetical reaction
   7-Aminoclonazepam [extracellular space] <-> 7-Aminoclonazepam [cytosol]

143. 7-Amino Nitrozepam transport, reversible, hypothetical reaction
   7-Amino Nitrozepam [extracellular space] <-> 7-Amino Nitrozepam [cytosol]

144. Chloramphenicol transport, reversible, hypothetical reaction
   Chloramphenicol [extracellular space] <-> Chloramphenicol [cytosol]

145. Clonazepam transport, reversible, hypothetical reaction
   Clonazepam [extracellular space] <-> Clonazepam [cytosol]

146. Transport of 1,4-Dihydroxy-2-naphthoate, hypothetical reaction
   1,4-Dihydroxy-2-naphthoate [extracellular space] <-> 1,4-Dihydroxy-2-naphthoate [cytosol]

147. Nitrosochloramphenicol transport, reversible, hypothetical reaction
   Nitrosochloramphenicol [extracellular space] <-> Nitrosochloramphenicol [cytosol]

148. Nitrazepam transport, reversible, hypothetical reaction
   Nitrazepam, Benzalin, Neozepam [extracellular space] <-> Nitrazepam, Benzalin, Neozepam [cytosol]

149. Copper transport via ABC system, EC 3.6.3.4
   ATP [cytosol] + Cu2+ [extracellular space] + H2O [cytosol] -> ADP [cytosol] + Cu2+ [cytosol] + H+ [cytosol] + phosphate [cytosol]
   Genes: OIS_RS16185 or OIS_RS10435 or OIS_RS10440 or OIS_RS10460 or OIS_RS07160

150. Copper export via ATPase, EC 3.6.3, 3.6.3.4
   ATP [cytosol] + Cu2+ [cytosol] + H2O [cytosol] -> ADP [cytosol] + Cu2+ [extracellular space] + H+ [cytosol] + phosphate [cytosol]
   Genes: OIS_RS07160 or OIS_RS10460 or OIS_RS10440 or OIS_RS10435 or OIS_RS16185

151. Folate Transport by ABCa11
   ATP [cytosol] + Folate [cytosol] + H2O [cytosol] -> ADP [cytosol] + Folate [extracellular space] + H+ [cytosol] + phosphate [cytosol]
   Genes: 1138908.3.111_25.peg or 1138908.3.1642_26.peg or 1138908.3.1643_27.peg or 1138908.3.1644_27.peg or 1138908.3.1970_25.peg

152. Folate Transport via Proton Symport
   Folate [extracellular space] + H+ [extracellular space] <-> Folate [cytosol] + H+ [cytosol]

153. magnesium transport via ABC system, EC 3.6.3.2
   ATP [cytosol] + H2O [cytosol] + magnesium [extracellular space] -> ADP [cytosol] + H+ [cytosol] + magnesium [cytosol] + phosphate [cytosol]

154. magnesium transport in/out via permease (no H+)
   magnesium [cytosol] <-> magnesium [extracellular space]
   Genes: OIS_RS16785

155. D-ribose transport out via ABC system
   ATP [cytosol] + H2O [cytosol] + D-ribose [cytosol] -> ADP [cytosol] + H+ [cytosol] + phosphate [cytosol] + D-ribose [extracellular space]
   Genes: unknown genes and OIS_RS12665 and unknown gene

156. D-ribose transport via ABC system, EC 3.6.3.17
   ATP [cytosol] + H2O [cytosol] + D-ribose [extracellular space] -> ADP [cytosol] + H+ [cytosol] + phosphate [cytosol] + D-ribose [cytosol]
   Genes: OIS_RS12665 and unknown genes